# 2-Oxocarboxylic acid metabolism - Ciconia boyciana (Oriental stork)
KEGG pathway cboy01210
Organism: Ciconia boyciana (Oriental stork) (Eukaryotes > Animals > Birds > other Neoaves)
Derived from the reference map by orthology, which does not show that the pathway is active here.
Only part of this genome's gene assignments is listed here.
Class: Pathway map

[Citrate cycle, first carbon oxidation, oxaloacetate => 2-oxoglutarate (module M00010, complete in this genome)]
1) Oxaloacetate + Acetyl-CoA => Citrate. Citrate + CoA <=> Acetyl-CoA + H2O + Oxaloacetate (R00351, EC 2.3.3.1). Catalysed by citrate synthase: CS (140644575).
2) Citrate => Isocitrate. Citrate <=> cis-Aconitate + H2O (R01325, EC 4.2.1.3). Catalysed by aconitate hydratase: ACO1 (140651263), ACO2 (140654639). Then: Isocitrate <=> cis-Aconitate + H2O (R01900, EC 4.2.1.3). Catalysed by aconitate hydratase: ACO1, ACO2. Alternatively: Citrate <=> Isocitrate (R01324, EC 4.2.1.3). Catalysed by aconitate hydratase: ACO1, ACO2.
3) Isocitrate => 2-Oxoglutarate. Isocitrate + NADP+ <=> Oxalosuccinate + NADPH + H+ (R01899, EC 1.1.1.42). Catalysed by isocitrate dehydrogenase: IDH2 (140655119), IDH1 (140657505). Then: Oxalosuccinate <=> 2-Oxoglutarate + CO2 (R00268, EC 1.1.1.42). Catalysed by isocitrate dehydrogenase: IDH2, IDH1. Alternatively: Isocitrate + NADP+ <=> 2-Oxoglutarate + CO2 + NADPH + H+ (R00267, EC 1.1.1.42). Catalysed by isocitrate dehydrogenase: IDH2, IDH1. Alternatively: Isocitrate + NAD+ <=> 2-Oxoglutarate + CO2 + NADH + H+ (R00709, EC 1.1.1.41). Catalysed by isocitrate dehydrogenase (NAD+): IDH3G (140645506), IDH3B (140652188), IDH3A (140656113).

[Further reactions]
- 3-Methyl-2-oxobutanoic acid <=> L-Valine. L-Valine + 2-Oxoglutarate <=> 3-Methyl-2-oxobutanoic acid + L-Glutamate (R01214, EC 2.6.1.42). Catalysed by branched-chain amino acid aminotransferase: 140644695, BCAT1 (140657521).
- (S)-3-Methyl-2-oxopentanoic acid <=> L-Isoleucine. L-Isoleucine + 2-Oxoglutarate <=> (S)-3-Methyl-2-oxopentanoic acid + L-Glutamate (R02199, EC 2.6.1.42). Catalysed by branched-chain amino acid aminotransferase: 140644695, BCAT1.
- N-Acetylornithine => L-Ornithine. N-Acetylornithine + H2O <=> Acetate + L-Ornithine (R00669, EC 3.5.1.14). Catalysed by aminoacylase: ACY1 (140657897).
- 2-Oxoglutarate <=> L-Glutamate. L-Alanine + 2-Oxoglutarate <=> Pyruvate + L-Glutamate (R00258, EC 2.6.1.2). Catalysed by alanine transaminase: GPT (140647313), 140648690, GPT2 (140656300).
- Links 2-Oxoglutarate + L-Phenylalanine and L-Glutamate + Phenylpyruvate. L-Phenylalanine + 2-Oxoglutarate <=> Phenylpyruvate + L-Glutamate (R00694, EC 2.6.1.1). Catalysed by aspartate aminotransferase, cytoplasmic: GOT1 (140655375); aspartate aminotransferase, mitochondrial: GOT2 (140656710).
- Links 2-Oxoglutarate + L-Tyrosine and L-Glutamate + 3-(4-Hydroxyphenyl)pyruvate. L-Tyrosine + 2-Oxoglutarate <=> 3-(4-Hydroxyphenyl)pyruvate + L-Glutamate (R00734, EC 2.6.1.1). Catalysed by aspartate aminotransferase, cytoplasmic: GOT1; aspartate aminotransferase, mitochondrial: GOT2.
- 2-Oxoglutarate => Succinyl-CoA. 2-Oxoglutarate + CoA + NAD+ <=> Succinyl-CoA + CO2 + NADH + H+ (R08549, EC 1.2.1.105). Catalysed by 2-oxoglutarate dehydrogenase E1 component: OGDH (140643947), OGDHL (140655538); dihydrolipoyl dehydrogenase: DLD (140650921); 2-oxoglutarate dehydrogenase E2 component (dihydrolipoamide succinyltransferase): DLST (140653171).
- 2-Oxoadipate => Glutaryl-CoA. 2-Oxoadipate + CoA + NAD+ <=> Glutaryl-CoA + CO2 + NADH + H+ (R01933, EC 1.2.1.-). Catalysed by dihydrolipoyl dehydrogenase: DLD; 2-oxoglutarate dehydrogenase E2 component (dihydrolipoamide succinyltransferase): DLST; 2-oxoadipate dehydrogenase E1 component: DHTKD1 (140649936).
- 2-Oxoadipate <=> L-2-Aminoadipate. L-2-Aminoadipate + 2-Oxoglutarate <=> 2-Oxoadipate + L-Glutamate (R01939, EC 2.6.1.39). Catalysed by kynurenine/2-aminoadipate aminotransferase: AADAT (140652075).
- Pyruvate => Acetyl-CoA. Pyruvate + CoA + NAD+ <=> Acetyl-CoA + CO2 + NADH + H+ (R00209, EC 1.2.1.104). Catalysed by pyruvate dehydrogenase E1 component subunit alpha: PDHA1 (140645640); pyruvate dehydrogenase E1 component subunit beta: PDHB (140657907); dihydrolipoyl dehydrogenase: DLD; pyruvate dehydrogenase E2 component (dihydrolipoyllysine-residue acetyltransferase): DLAT (140661935).
- 3-Methyl-2-oxobutanoic acid => 2-Methylpropanoyl-CoA. 3-Methyl-2-oxobutanoic acid + CoA + NAD+ <=> 2-Methylpropanoyl-CoA + CO2 + NADH + H+ (R01210, EC 1.2.1.25). Catalysed by 2-oxoisovalerate dehydrogenase E1 component subunit alpha: BCKDHA (140645471); 2-oxoisovalerate dehydrogenase E1 component subunit beta: BCKDHB (140648896); dihydrolipoyl dehydrogenase: DLD; 2-oxoisovalerate dehydrogenase E2 component (dihydrolipoyl transacylase): DBT (140654453).
- 2-Oxobutanoate <=> (S)-2-Aminobutanoate. (S)-2-Aminobutanoate + 2-Oxoglutarate <=> 2-Oxobutanoate + L-Glutamate (R10991, EC 2.6.1.42). Catalysed by branched-chain amino acid aminotransferase: 140644695, BCAT1.
- 2-Oxobutanoate <=> (S)-2-Aminobutanoate. L-Alanine + 2-Oxobutanoate <=> Pyruvate + (S)-2-Aminobutanoate (R10992, EC 2.6.1.44). Catalysed by alanine-glyoxylate transaminase / (R)-3-amino-2-methylpropionate-pyruvate transaminase: AGXT2 (140650811).
- (S)-3-Methyl-2-oxopentanoic acid => (S)-2-Methylbutanoyl-CoA. (S)-3-Methyl-2-oxopentanoic acid + CoA + NAD+ <=> (S)-2-Methylbutanoyl-CoA + CO2 + NADH + H+ (R03171, EC 1.2.1.25). Catalysed by 2-oxoisovalerate dehydrogenase E1 component subunit alpha: BCKDHA; 2-oxoisovalerate dehydrogenase E1 component subunit beta: BCKDHB; dihydrolipoyl dehydrogenase: DLD; 2-oxoisovalerate dehydrogenase E2 component (dihydrolipoyl transacylase): DBT.
- Oxaloacetate <=> L-Aspartate. L-Aspartate + 2-Oxoglutarate <=> Oxaloacetate + L-Glutamate (R00355, EC 2.6.1.1). Catalysed by aspartate aminotransferase, cytoplasmic: GOT1; aspartate aminotransferase, mitochondrial: GOT2.
- 4-Methyl-2-oxopentanoate <=> L-Leucine. L-Leucine + 2-Oxoglutarate <=> 4-Methyl-2-oxopentanoate + L-Glutamate (R01090, EC 2.6.1.42). Catalysed by branched-chain amino acid aminotransferase: 140644695, BCAT1.
- 4-Methyl-2-oxopentanoate => 3-Methylbutanoyl-CoA. 4-Methyl-2-oxopentanoate + CoA + NAD+ <=> 3-Methylbutanoyl-CoA + CO2 + NADH + H+ (R01651, EC 1.2.1.25). Catalysed by 2-oxoisovalerate dehydrogenase E1 component subunit alpha: BCKDHA; 2-oxoisovalerate dehydrogenase E1 component subunit beta: BCKDHB; dihydrolipoyl dehydrogenase: DLD; 2-oxoisovalerate dehydrogenase E2 component (dihydrolipoyl transacylase): DBT.
- L-Alanine <=> Pyruvate. L-Alanine + Glyoxylate <=> Pyruvate + Glycine (R00369, EC 2.6.1.44). Catalysed by alanine-glyoxylate transaminase / (R)-3-amino-2-methylpropionate-pyruvate transaminase: AGXT2; alanine-glyoxylate transaminase / serine-glyoxylate transaminase / serine-pyruvate transaminase: AGXT (140654231).
- Links 2-Oxo-5-methylthiopentanoic acid and Homomethionine. 2-Oxo-5-methylthiopentanoic acid + L-Amino acid <=> Homomethionine + 2-Oxo acid (R08622, EC 2.6.1.-). Catalysed by branched-chain amino acid aminotransferase: 140644695, BCAT1.
- Links 2-Oxo-6-methylthiohexanoic acid and Dihomomethionine. 2-Oxo-6-methylthiohexanoic acid + L-Amino acid <=> Dihomomethionine + 2-Oxo acid (R08626, EC 2.6.1.-). Catalysed by branched-chain amino acid aminotransferase: 140644695, BCAT1.

[Modules complete in this genome]
- Lysine degradation, lysine => saccharopine => acetoacetyl-CoA (M00032)
- Citrate cycle, first carbon oxidation, oxaloacetate => 2-oxoglutarate (M00010)
- Citrate cycle, second carbon oxidation, 2-oxoglutarate => oxaloacetate (M00011)
- Pyruvate oxidation, pyruvate => acetyl-CoA (M00307)
